Nicotinate and nicotinamide metabolism in an organism or community that the file does not name
Subsystem of SRR9205683.asm1 (Gibbons-Lab/2021_microbiome_course_data), a genome-scale metabolic model of an organism or community that the file does not name. It holds 3 reactions and 2 genes.
The model file names no subsystems; reactions are grouped by the subsystem or pathway that their identifiers have in BiGG, VMH, KEGG or MetaCyc, so a group may be only a fragment of its pathway.

1. L-aspartate oxidase, EC 1.4.1.21
   L-Aspartate + Nicotinamide adenine dinucleotide => 2 H+ + Iminoaspartate + Nicotinamide adenine dinucleotide - reduced  (cytosol)
   Genes: k141_67_39 or k141_73_92

2. L-aspartate oxidase, EC 1.4.1.21
   L-Aspartate + Nicotinamide adenine dinucleotide phosphate => 2 H+ + Iminoaspartate + Nicotinamide adenine dinucleotide phosphate - reduced  (cytosol)
   Genes: k141_67_39 or k141_73_92

3. NAPRTase (rev), EC 2.4.2.11
   H+ + Nicotinate + 5-Phospho-alpha-D-ribose 1-diphosphate <=> Nicotinate D-ribonucleotide + Diphosphate  (cytosol)

Genes: k141_67_39, k141_73_92